Streptomycin biosynthesis in Desulfobacterium autotrophicum (strain ATCC 43914 / DSM 3382 / HRM2)
Subsystem of Path2Models BMID000000140781, a genome-scale metabolic model of Desulfobacterium autotrophicum (strain ATCC 43914 / DSM 3382 / HRM2). It holds 6 reactions and 15 genes.
The model assigns no subsystems; reactions are grouped by the KEGG pathway of their KEGG reaction, so a group may be only a fragment of its pathway. Arrows are two-way because the pipeline did not curate directions.

reaction | equation | compartment | EC | gene rule | PMID
MNXR2720_i: ATP:D-glucose 6-phosphotransferase | H(+) + beta-D-glucose 6-phosphate(2-) + ADP ⇌ ATP + D-glucopyranose | intracellular | 2.7.1.1, 2.7.1.2 | HRM2_32390 | -
MNXR19172_i: dTDP-6-deoxy-L-talose:NADP+ 4-oxidoreductase | H(+) + dTDP-4-dehydro-6-deoxy-L-mannose(2-) + NADPH ⇌ NADP(+) + dTDP-6-deoxy-beta-L-mannose | intracellular | 1.1.1.133, 1.1.1.134 | HRM2_21640 or MetaCyc_GHLR_2163_MONOMER | -
MNXR20325_i: dTDP-4-dehydro-6-deoxy-D-glucose 3,5-epimerase | dTDP-4-dehydro-6-deoxy-L-mannose(2-) ⇌ dTDP-4-dehydro-6-deoxy-alpha-D-glucose | intracellular | 5.1.3.13 | HRM2_25240 or HRM2_25270 or MetaCyc_GHLR_2523_MONOMER or MetaCyc_GHLR_2526_MONOMER | -
MNXR5009_i: dTDPglucose 4,6-hydro-lyase | H2O + dTDP-4-dehydro-6-deoxy-alpha-D-glucose ⇌ dTDP-alpha-D-glucose | intracellular | 4.2.1.46 | HRM2_08040 or HRM2_23040 or MetaCyc_GHLR_2303_MONOMER | -
MNXR31449_i: dTTP:alpha-D-glucose-1-phosphate thymidylyltransferase | H(+) + diphosphate(3-) + dTDP-alpha-D-glucose ⇌ H(+) + dTTP(3-) + alpha-D-glucose 1-phosphate(2-) | intracellular | 2.7.7.24, 2.7.7.33 | HRM2_25230 or MetaCyc_GHLR_2522_MONOMER or MetaCyc_GHLR_2525_MONOMER | -
MNXR53829_i: alpha-D-Glucose 1-phosphate 1,6-phosphomutase | beta-D-glucose 6-phosphate(2-) ⇌ alpha-D-glucose 1-phosphate(2-) | intracellular | 5.4.2.2, 5.4.2.5 | HRM2_08690 or HRM2_40580 | -